Alanine and Aspartate Metabolism in an organism or community that the file does not name
Subsystem of W_La_Ca_iIA409_20Z (mkulyashov/20ZR_CS_GSM_model_mSystems), a genome-scale metabolic model of an organism or community that the file does not name. It holds 3 reactions and 4 genes.
The model file names no subsystems; reactions are grouped by the subsystem or pathway that their identifiers have in BiGG, VMH, KEGG or MetaCyc, so a group may be only a fragment of its pathway.

1. alanine racemase (ALAR), EC 5.1.1.1
   L-alanine <-> D-alanine  (cytosol)
   Genes: G_MEALZ_2436 [MEALZ_2436]

2. d-alanine--d-alanine ligase (ALAALA)
   ATP + 2 D-alanine -> ADP + D-alanyl-D-alanine + H+ + phosphate  (cytosol)
   Genes: G_MEALZ_3598 [MEALZ_3598]

3. asparagine synthetase (ASNS2), EC 6.3.1.1, 6.3.5.4
   ATP + L-aspartate + ammonia -> AMP + L-asparagine + diphosphate  (cytosol)
   Genes: G_MEALZ_1901 [MEALZ_1901] or G_MEALZ_2686 [MEALZ_2686]